Path2Models BMID000000140219: Dioxin degradation
Organism: Klebsiella pneumoniae subsp. pneumoniae NTUH-K2044
4 reactions and 6 genes.
The model assigns no subsystems; reactions are grouped by the KEGG pathway of their KEGG reaction, so a group may be only a fragment of its pathway. Arrows are two-way because the pipeline did not curate directions.

- H2O + 2-Hydroxy-2,4-pentadienoate <=> 4-hydroxy-2-oxopentanoate in the intracellular. R02601 (EC 4.2.1.-, 4.2.1.80), encoded by KP1_3214.
- pyruvate + acetaldehyde <=> 4-hydroxy-2-oxopentanoate in the intracellular. 4-hydroxy-2-oxopentanoate pyruvate-lyase (acetaldehyde-forming) (EC 4.1.3.39), encoded by KP1_3212.
- H(+) + NADH(2-) + acetyl-CoA(4-) <=> CoA + acetaldehyde + NAD(+) in the intracellular. acetaldehyde:NAD+ oxidoreductase (CoA-acetylating) (EC 1.2.1.10), encoded by KP1_3213 or KP1_3311 or KP1_4039.
- (3E)-2-oxohex-3-enedioate <=> (3E)-2-oxohex-3-enedioate in the intracellular. R03966 (EC 5.3.2.-, 5.3.2.6), encoded by KP1_2955.

Genes: KP1_3212, KP1_3214, KP1_2955, KP1_3213, KP1_3311, KP1_4039